One subsystem of 2775506928_genes (wtscott31/megasphaera-mjr8396c-gem), a genome-scale metabolic model of an organism or community that the file does not name: 46 reactions and 11 genes.

- CoA + 3-Oxoadipyl-CoA -> Acetyl-CoA + Succinyl-CoA in the cytosol. Succinyl-CoA:acetyl-CoA C-acyltransferase (EC 2.3.1.16, 2.3.1.9), encoded by 2776382512 or 2776382513.
- 2 Acetyl-CoA <-> CoA + Acetoacetyl-CoA in the cytosol. Acetyl-CoA:acetyl-CoA C-acetyltransferase (EC 2.3.1.16, 2.3.1.9), encoded by 2776382512 or 2776382513.
- NAD + (S)-3-Hydroxybutyryl-CoA <-> H+ + NADH + Acetoacetyl-CoA in the cytosol. (S)-3-Hydroxybutanoyl-CoA:NAD+ oxidoreductase (EC 1.1.1.35), encoded by 2776381615.
- Acetyl-CoA + Propionyl-CoA <-> CoA + 2-Methylacetoacetyl-CoA in the cytosol. acetyl-CoA:propanoyl-CoA 2-C-acetyltransferase (EC 2.3.1.16, 2.3.1.9), encoded by 2776382512 or 2776382513.
- Acetyl-CoA + Butyryl-CoA <-> CoA + 3-Oxohexanoyl-CoA in the cytosol. butanoyl-CoA:acetyl-CoA C-butanoyltransferase (EC 2.3.1.16, 2.3.1.9), encoded by 2776382512 or 2776382513.
- NAD + (S)-Hydroxyhexanoyl-CoA <-> H+ + NADH + 3-Oxohexanoyl-CoA in the cytosol. (S)-Hydroxyhexanoyl-CoA:NAD+ oxidoreductase (EC 1.1.1.35), encoded by 2776381615.
- Acetyl-CoA + Octanoyl-CoA <-> CoA + 3-Oxodecanoyl-CoA in the cytosol. Octanoyl-CoA:acetyl-CoA C-acyltransferase (EC 2.3.1.16, 2.3.1.9), encoded by 2776382512 or 2776382513.
- NAD + (S)-Hydroxydecanoyl-CoA <-> H+ + NADH + 3-Oxodecanoyl-CoA in the cytosol. (S)-Hydroxydecanoyl-CoA:NAD+ oxidoreductase (EC 1.1.1.35), encoded by 2776381615.
- Acetyl-CoA + Myristoyl-CoA <-> CoA + 3-Oxopalmitoyl-CoA in the cytosol. myristoyl-CoA:acetylCoA C-myristoyltransferase (EC 2.3.1.16, 2.3.1.9), encoded by 2776382512 or 2776382513.
- NAD + (S)-3-Hydroxyhexadecanoyl-CoA <-> H+ + NADH + 3-Oxopalmitoyl-CoA in the cytosol. (S)-3-Hydroxyhexadecanoyl-CoA:NAD+ oxidoreductase (EC 1.1.1.35), encoded by 2776381615.
- Acetyl-CoA + Decanoyl-CoA <-> CoA + 3-Oxododecanoyl-CoA in the cytosol. Decanoyl-CoA:acetyl-CoA C-acyltransferase (EC 2.3.1.16, 2.3.1.9), encoded by 2776382512 or 2776382513.
- NAD + (S)-3-Hydroxydodecanoyl-CoA <-> H+ + NADH + 3-Oxododecanoyl-CoA in the cytosol. (S)-3-Hydroxydodecanoyl-CoA:NAD+ oxidoreductase (EC 1.1.1.35), encoded by 2776381615.
- Acetyl-CoA + Hexanoyl-CoA <-> CoA + 3-Oxooctanoyl-CoA in the cytosol. Hexanoyl-CoA:acetyl-CoA C-acyltransferase (EC 2.3.1.16, 2.3.1.9), encoded by 2776382512 or 2776382513.
- NAD + (S)-Hydroxyoctanoyl-CoA <-> H+ + NADH + 3-Oxooctanoyl-CoA in the cytosol. (S)-Hydroxyoctanoyl-CoA:NAD+ oxidoreductase (EC 1.1.1.35), encoded by 2776381615.
- CoA + Benzoyl acetyl-CoA <-> H+ + Acetyl-CoA + Benzoyl-CoA in the cytosol. rxn03796 (EC 2.3.1.16, 2.3.1.9), encoded by 2776382512 or 2776382513.
- Acetyl-CoA + Acyl-CoA <-> CoA + 3-Oxoacyl-CoA in the cytosol. Acyl-CoA:acetyl-CoA C-acyltransferase (EC 2.3.1.16, 2.3.1.9), encoded by 2776382512 or 2776382513.
- NAD + (S)-3-Hydroxyacyl-CoA <-> H+ + NADH + 3-Oxoacyl-CoA in the cytosol. (3S)-3-Hydroxyacyl-CoA:NAD+ oxidoreductase (EC 1.1.1.35), encoded by 2776381615.
- H+ + CO2 + Acetyl-CoA + 2 Reducedferredoxin <-> Pyruvate + CoA + 2 Oxidizedferredoxin in the cytosol. pyruvate ferredoxin oxidoreductase (EC 1.2.7.1), encoded by HMPREF3201_00281 or HMPREF3201_00545 or HMPREF3201_01026 or HMPREF3201_02392.
- 2 NADH + Crotonyl-CoA + 2 Oxidizedferredoxin -> 2 NAD + Butyryl-CoA + 2 Reducedferredoxin in the cytosol. Butyryl-CoA dehydrogenase (Etf complex) (EC 1.3.1.109), encoded by HMPREF3201_00478 and HMPREF3201_00479 and HMPREF3201_00480.
- Acetyl-CoA + Lauroyl-CoA <-> CoA + 3-Oxotetradecanoyl-CoA in the cytosol. Lauroyl-CoA:acetyl-CoA C-acyltransferase (EC 2.3.1.16, 2.3.1.9), encoded by 2776382512 or 2776382513.
- H+ + NADH + 3-Oxotetradecanoyl-CoA -> NAD + (S)-3-Hydroxytetradecanoyl-CoA in the cytosol. (S)-3-Hydroxytetradecanoyl-CoA:NAD+ oxidoreductase (EC 1.1.1.35), encoded by 2776381615.
- Acetyl-CoA + OPC6-CoA <-> CoA + 3-Oxo-OPC8-CoA in the cytosol. rxn07681 (EC 2.3.1.16, 2.3.1.9), encoded by 2776382512 or 2776382513.
- NAD + 3-Hydroxy-OPC8-CoA <-> H+ + NADH + 3-Oxo-OPC8-CoA in the cytosol. rxn07680 (EC 1.1.1.35), encoded by 2776381615.
- Acetyl-CoA + OPC4-CoA <-> CoA + 3-Oxo-OPC6-CoA in the cytosol. rxn07685 (EC 2.3.1.16, 2.3.1.9), encoded by 2776382512 or 2776382513.
- NAD + 3-Hydroxy-OPC6-CoA <-> H+ + NADH + 3-Oxo-OPC6-CoA in the cytosol. rxn07684 (EC 1.1.1.35), encoded by 2776381615.
- Acetyl-CoA + (+)-7-Isojasmonic acid CoA <-> CoA + 3-Oxo-OPC4-CoA in the cytosol. rxn07689 (EC 2.3.1.16, 2.3.1.9), encoded by 2776382512 or 2776382513.
- NAD + 3-Hydroxy-OPC4-CoA <-> H+ + NADH + 3-Oxo-OPC4-CoA in the cytosol. rxn07688 (EC 1.1.1.35), encoded by 2776381615.
- Acetyl-CoA + (4Z,7Z,10Z,13Z,16Z,19Z)-Docosahexaenoyl-CoA <-> CoA + (6Z,9Z,12Z,15Z,18Z,21Z)-3-Oxotetracosahexa-6,9,12,15,18,21-enoyl-CoA in the cytosol. rxn07727 (EC 2.3.1.16, 2.3.1.9), encoded by 2776382512 or 2776382513.
- Acetyl-CoA + (4Z,7Z,10Z,13Z,16Z)-Docosapentaenoyl-CoA <-> CoA + (6Z,9Z,12Z,15Z,18Z)-3-Oxotetracosapenta-6,9,12,15,18-enoyl-CoA in the cytosol. rxn07743 (EC 2.3.1.16, 2.3.1.9), encoded by 2776382512 or 2776382513.
- CoA + 7-Methyl-3-oxo-6-octenoyl-CoA <-> Acetyl-CoA + 5-Methylhex-4-enoyl-CoA in the cytosol. 7-methyl-3-oxo-6-octenoyl-CoA:acetyl-CoA C-acyltransferase (EC 2.3.1.16, 2.3.1.9), encoded by 2776382512 or 2776382513.
- CoA + 5-Methyl-3-oxo-4-hexenoyl-CoA <-> H+ + Acetyl-CoA + Dimethylacryloyl-CoA in the cytosol. 3-methylcrotonyl-CoA:acetyl-CoA C-acyltransferase (EC 2.3.1.16, 2.3.1.9), encoded by 2776382512 or 2776382513.
- ATP + Butyrate <-> ADP + Butanoylphosphate in the cytosol. ATP:butanoate 1-phosphotransferase (EC 2.7.2.7, 2.7.2.1, 2.7.2.15, 2.7.2.14), no gene assigned.
- (S)-3-Hydroxybutyryl-CoA <-> H2O + Crotonyl-CoA in the cytosol. (S)-3-Hydroxybutanoyl-CoA hydro-lyase (EC 4.2.1.55), encoded by 2776381616.
- (R)-3-Hydroxybutanoyl-CoA <-> H2O + Crotonyl-CoA in the cytosol. (3R)-3-Hydroxybutanoyl-CoA hydro-lyase (EC 4.2.1.55), encoded by 2776381616.
- H2O + H+ + Crotonyl-CoA <-> 3-Hydroxybutanoyl-CoA in the cytosol. rxn03874 (EC 4.2.1.55), encoded by 2776381616.
- H+ + ATP + Isobutyrate <-> ADP + 2-Methylpropionyl phosphate in the cytosol. ATP:branched-chain-fatty-acid 1-phosphotransferase (EC 2.7.2.7, 2.7.2.1, 2.7.2.15, 2.7.2.14), no gene assigned.
- NAD + 3alpha,7alpha,24-Trihydroxy-5beta-cholestanoyl-CoA <-> H+ + NADH + 3alpha,7alpha-Dihydroxy-5beta-24-oxocholestanoyl-CoA in the cytosol. 3alpha,7alpha,24-trihydroxy-5beta-cholestanoyl-CoA:NAD+ oxidoreductase (EC 1.1.1.35), encoded by 2776381615.
- CoA + 3alpha,7alpha-Dihydroxy-5beta-24-oxocholestanoyl-CoA -> Propionyl-CoA + Chenodeoxyglycocholoyl-CoA in the cytosol. acetyl-CoA C-acyltransferase, putative / 3-ketoacyl-CoA thiolase, putative (EC 2.3.1.16, 2.3.1.9), encoded by 2776382512 or 2776382513.
- NAD + 3alpha,7alpha,12alpha,24-Tetrahydroxy-5beta-cholestanoyl-CoA <-> H+ + NADH + 3alpha,7alpha,12alpha-Trihydroxy-5beta-24-oxocholestanoyl-CoA in the cytosol. 3alpha,7alpha,12alpha,24-tetrahydroxy-5beta-cholestanoyl-CoA:NAD+ oxidoreductase (EC 1.1.1.35), encoded by 2776381615.
- NAD + (24R,25R)-3alpha,7alpha,12alpha,24-Tetrahydroxy-5beta-cholestan-26- oyl-CoA <-> H+ + NADH + 3alpha,7alpha,12alpha-Trihydroxy-5beta-24-oxocholestanoyl-CoA in the cytosol. 3alpha,7alpha,12alpha,24-tetrahydroxy-5beta-cholestanoyl-CoA:NAD+ oxidoreductase (EC 1.1.1.35), encoded by 2776381615.
- NAD + (Hydroxymethylphenyl)succinyl-CoA <-> H+ + NADH + Benzoylsuccinyl-CoA in the cytosol. (3S)-3-Hydroxyacyl-CoA:NAD+ oxidoreductase (EC 1.1.1.35), encoded by 2776381615.
- H+ + NADH + 3-Oxoadipyl-CoA -> NAD + (3S)-3-Hydroxyadipyl-CoA in the cytosol. (S)-3-hydroxyacyl-CoA:NAD+ oxidoreductase (EC 1.1.1.157), encoded by 2776381615.
- NAD + 3-Hydroxy-5-methylhex-4-enoyl-CoA <-> H+ + NADH + 5-Methyl-3-oxo-4-hexenoyl-CoA in the cytosol. 3-hydroxy-5-methylhex-4-enoyl-CoA:NAD+ oxidoreductase (EC 1.1.1.35), encoded by 2776381615.
- NAD + (S)-3-Hydroxyoctadecanoyl-CoA -> H+ + NADH + 3-Oxostearoyl-CoA in the cytosol. 3-hydroxyacyl-CoA dehydrogenase (3-oxooctadecanoyl-CoA) (EC 1.1.1.35), encoded by 2776381615.
- CoA + 3-Oxostearoyl-CoA -> H+ + Acetyl-CoA + Palmitoyl-CoA in the cytosol. 3-ketoacyl-CoA thiolase (EC 2.3.1.16, 2.3.1.9), encoded by 2776382512 or 2776382513.
- NAD + (2R)-3-hydroxy-2-methylpropanoate <-> H+ + NADH + (2S)-2-methyl-3-oxopropanoate in the cytosol. 3-Hydroxy-2-methylpropanoate:NAD+ oxidoreductase (EC 1.1.1.35), encoded by 2776381615.

Genes: 2776382512, 2776382513, 2776381615, 2776381616, HMPREF3201_00281, HMPREF3201_00545, HMPREF3201_01026, HMPREF3201_02392, HMPREF3201_00478, HMPREF3201_00479, HMPREF3201_00480

Subsystem: pyruvate fermentation to butanoate